Biosynthesis of secondary metabolites - Cylindrospermopsis curvispora (part 2 of 3)
KEGG pathway ccur01110
Organism: Cylindrospermopsis curvispora (Prokaryotes > Bacteria > Cyanobacteriota > Raphidiopsis)
Genes are placed on KEGG's reference pathway by orthology. The organism may not use every step.
Only part of this genome's gene assignments is listed here.

## Valine/isoleucine biosynthesis, pyruvate => valine / 2-oxobutanoate => isoleucine (module M00019, partly present)
Step 2: (S)-2-Acetolactate <=> 3-Hydroxy-3-methyl-2-oxobutanoic acid (R05071, EC 1.1.1.86). Catalysed by ketol-acid reductoisomerase: ilvC (IAR63_15870).
Step 3: 3-Hydroxy-3-methyl-2-oxobutanoic acid <=> (R)-2,3-Dihydroxy-3-methylbutanoate. (R)-2,3-Dihydroxy-3-methylbutanoate + NADP+ <=> 3-Hydroxy-3-methyl-2-oxobutanoic acid + NADPH + H+ (R04440, EC 1.1.1.86). Catalysed by ketol-acid reductoisomerase: ilvC.
- Alternative to steps 2-3: (S)-2-Acetolactate => (R)-2,3-Dihydroxy-3-methylbutanoate. (R)-2,3-Dihydroxy-3-methylbutanoate + NADP+ <=> (S)-2-Acetolactate + NADPH + H+ (R04439, EC 1.1.1.86). Catalysed by ketol-acid reductoisomerase: ilvC.
Step 4: (R)-2,3-Dihydroxy-3-methylbutanoate <=> 3-Methyl-2-oxobutanoic acid. (R)-2,3-Dihydroxy-3-methylbutanoate <=> 3-Methyl-2-oxobutanoic acid + H2O (R04441, EC 4.2.1.9). Catalysed by dihydroxy-acid dehydratase: ilvD (IAR63_10270).
Step 5: 3-Methyl-2-oxobutanoic acid <=> L-Valine. Reaction R01214.
Step 6: New starting compound: 2-Oxobutanoate <=> (S)-2-Aceto-2-hydroxybutanoate. Pyruvate + 2-Oxobutanoate <=> (S)-2-Aceto-2-hydroxybutanoate + CO2 (R08648, EC 2.2.1.6). Catalysed by acetolactate synthase I/II/III large subunit: ilvB, IAR63_03325; acetolactate synthase I/III small subunit: ilvN.
Step 7: (S)-2-Aceto-2-hydroxybutanoate <=> (R)-3-Hydroxy-3-methyl-2-oxopentanoate (R05069, EC 1.1.1.86). Catalysed by ketol-acid reductoisomerase: ilvC.
Step 8: (R)-3-Hydroxy-3-methyl-2-oxopentanoate <=> (R)-2,3-Dihydroxy-3-methylpentanoate. (R)-2,3-Dihydroxy-3-methylpentanoate + NADP+ <=> (R)-3-Hydroxy-3-methyl-2-oxopentanoate + NADPH + H+ (R05068, EC 1.1.1.86). Catalysed by ketol-acid reductoisomerase: ilvC.
Step 9: (R)-2,3-Dihydroxy-3-methylpentanoate <=> (S)-3-Methyl-2-oxopentanoic acid. (R)-2,3-Dihydroxy-3-methylpentanoate <=> (S)-3-Methyl-2-oxopentanoic acid + H2O (R05070, EC 4.2.1.9). Catalysed by dihydroxy-acid dehydratase: ilvD.
Step 10: (S)-3-Methyl-2-oxopentanoic acid <=> L-Isoleucine. Reaction R02199.

## Riboflavin biosynthesis, plants and bacteria, GTP => riboflavin/FMN/FAD (module M00125, partly present)
Step 1: GTP <=> 2,5-Diamino-6-(5-phospho-D-ribosylamino)pyrimidin-4(3H)-one. GTP + 4 H2O <=> Formate + 2,5-Diamino-6-(5-phospho-D-ribosylamino)pyrimidin-4(3H)-one + 2 Orthophosphate (R00425, EC 3.5.4.25). Catalysed by 3,4-dihydroxy 2-butanone 4-phosphate synthase / GTP cyclohydrolase II: ribA (IAR63_03910).
Step 2: 2,5-Diamino-6-(5-phospho-D-ribosylamino)pyrimidin-4(3H)-one <=> 5-Amino-6-(5'-phosphoribosylamino)uracil. 2,5-Diamino-6-(5-phospho-D-ribosylamino)pyrimidin-4(3H)-one + H2O <=> 5-Amino-6-(5'-phosphoribosylamino)uracil + Ammonia (R03459, EC 3.5.4.26). Catalysed by diaminohydroxyphosphoribosylaminopyrimidine deaminase / 5-amino-6-(5-phosphoribosylamino)uracil reductase: ribD (IAR63_12890).
Step 3: 5-Amino-6-(5'-phosphoribosylamino)uracil <=> 5-Amino-6-(5'-phospho-D-ribitylamino)uracil. 5-Amino-6-(5'-phospho-D-ribitylamino)uracil + NADP+ <=> 5-Amino-6-(5'-phosphoribosylamino)uracil + NADPH + H+ (R03458, EC 1.1.1.193). Catalysed by diaminohydroxyphosphoribosylaminopyrimidine deaminase / 5-amino-6-(5-phosphoribosylamino)uracil reductase: ribD.
Step 4: 5-Amino-6-(5'-phospho-D-ribitylamino)uracil <=> 5-Amino-6-(1-D-ribitylamino)uracil. Reaction R07280.
Step 5: New starting compound: D-Ribulose 5-phosphate <=> L-3,4-Dihydroxybutan-2-one 4-phosphate. D-Ribulose 5-phosphate <=> L-3,4-Dihydroxybutan-2-one 4-phosphate + Formate (R07281, EC 4.1.99.12). Catalysed by 3,4-dihydroxy 2-butanone 4-phosphate synthase / GTP cyclohydrolase II: ribA.
Step 6: 5-Amino-6-(1-D-ribitylamino)uracil + L-3,4-Dihydroxybutan-2-one 4-phosphate <=> 6,7-Dimethyl-8-(D-ribityl)lumazine. 5-Amino-6-(1-D-ribitylamino)uracil + L-3,4-Dihydroxybutan-2-one 4-phosphate <=> 6,7-Dimethyl-8-(D-ribityl)lumazine + 2 H2O + Orthophosphate (R04457, EC 2.5.1.78). Catalysed by 6,7-dimethyl-8-ribityllumazine synthase: IAR63_14725.
Step 7: 6,7-Dimethyl-8-(D-ribityl)lumazine <=> Riboflavin. 2 6,7-Dimethyl-8-(D-ribityl)lumazine <=> Riboflavin + 5-Amino-6-(1-D-ribitylamino)uracil (R00066, EC 2.5.1.9). Catalysed by riboflavin synthase: IAR63_07795.
Step 8: Riboflavin <=> FMN. ATP + Riboflavin <=> ADP + FMN (R00549, EC 2.7.1.26). Catalysed by riboflavin kinase / FMN adenylyltransferase: IAR63_09065.
Step 9: FMN <=> FAD. ATP + FMN <=> Diphosphate + FAD (R00161, EC 2.7.7.2). Catalysed by riboflavin kinase / FMN adenylyltransferase: IAR63_09065.

## Shikimate pathway, phosphoenolpyruvate + erythrose-4P => chorismate (module M00022, partly present)
Step 1: Phosphoenolpyruvate + D-Erythrose 4-phosphate <=> 2-Dehydro-3-deoxy-D-arabino-heptonate 7-phosphate. Phosphoenolpyruvate + D-Erythrose 4-phosphate + H2O <=> 2-Dehydro-3-deoxy-D-arabino-heptonate 7-phosphate + Orthophosphate (R01826, EC 2.5.1.54). Catalysed by 3-deoxy-7-phosphoheptulonate synthase: IAR63_06360; 3-deoxy-7-phosphoheptulonate synthase: aroF (IAR63_11580).
Step 2: 2-Dehydro-3-deoxy-D-arabino-heptonate 7-phosphate <=> 3-Dehydroquinate. 2-Dehydro-3-deoxy-D-arabino-heptonate 7-phosphate <=> 3-Dehydroquinate + Orthophosphate (R03083, EC 4.2.3.4). Catalysed by 3-dehydroquinate synthase: IAR63_08565.
Step 3: 3-Dehydroquinate <=> 3-Dehydroshikimate. 3-Dehydroquinate <=> 3-Dehydroshikimate + H2O (R03084, EC 4.2.1.10). Catalysed by 3-dehydroquinate dehydratase II: aroQ (IAR63_03355).
Step 4: 3-Dehydroshikimate <=> Shikimate. Reaction R02413.
Step 5: Shikimate <=> Shikimate 3-phosphate. ATP + Shikimate <=> ADP + Shikimate 3-phosphate (R02412, EC 2.7.1.71). Catalysed by shikimate kinase: IAR63_08855.
Step 6: Shikimate 3-phosphate <=> 5-O-(1-Carboxyvinyl)-3-phosphoshikimate. Phosphoenolpyruvate + Shikimate 3-phosphate <=> Orthophosphate + 5-O-(1-Carboxyvinyl)-3-phosphoshikimate (R03460, EC 2.5.1.19). Catalysed by 3-phosphoshikimate 1-carboxyvinyltransferase: aroA (IAR63_00600).
Step 7: 5-O-(1-Carboxyvinyl)-3-phosphoshikimate <=> Chorismate. 5-O-(1-Carboxyvinyl)-3-phosphoshikimate <=> Chorismate + Orthophosphate (R01714, EC 4.2.3.5). Catalysed by chorismate synthase: aroC (IAR63_06660).

## Phenylalanine biosynthesis, chorismate => phenylpyruvate => phenylalanine (module M00024, partly present)
Step 1: Chorismate <=> Prephenate (R01715, EC 5.4.99.5). Catalysed by chorismate mutase: aroH (IAR63_16445).
Step 2: Prephenate <=> Phenylpyruvate. Prephenate <=> Phenylpyruvate + H2O + CO2 (R01373, EC 4.2.1.51). Catalysed by prephenate dehydratase: pheA (IAR63_08650).
Step 3: Phenylpyruvate <=> L-Phenylalanine. L-Phenylalanine + 2-Oxoglutarate <=> Phenylpyruvate + L-Glutamate (R00694, EC 2.6.1.1, 2.6.1.9). Catalysed by aspartate aminotransferase: IAR63_11165; histidinol-phosphate aminotransferase: IAR63_08745.

## Pantothenate biosynthesis, valine/L-aspartate => pantothenate (module M00119, partly present)
Step 1: L-Valine <=> 3-Methyl-2-oxobutanoic acid. Reaction R01214.
Step 2: 3-Methyl-2-oxobutanoic acid <=> 2-Dehydropantoate. 5,10-Methylenetetrahydrofolate + 3-Methyl-2-oxobutanoic acid + H2O <=> Tetrahydrofolate + 2-Dehydropantoate (R01226, EC 2.1.2.11). Catalysed by 3-methyl-2-oxobutanoate hydroxymethyltransferase: panB (IAR63_02765).
Step 3: 2-Dehydropantoate <=> (R)-Pantoate. Reaction R02472.
Step 4: New starting compound: L-Aspartate <=> beta-Alanine. L-Aspartate <=> beta-Alanine + CO2 (R00489, EC 4.1.1.11). Catalysed by aspartate 1-decarboxylase: IAR63_12125.
Step 5: (R)-Pantoate + beta-Alanine <=> Pantothenate. ATP + (R)-Pantoate + beta-Alanine <=> AMP + Diphosphate + Pantothenate (R02473, EC 6.3.2.1). Catalysed by pantoate ligase / CMP/dCMP kinase: IAR63_09405.

## Trehalose biosynthesis, D-glucose-1P => trehalose (module M00565, partly present)
Step 1: D-Glucose 1-phosphate <=> ADP-glucose. ATP + D-Glucose 1-phosphate <=> Diphosphate + ADP-glucose (R00948, EC 2.7.7.27). Catalysed by glucose-1-phosphate adenylyltransferase: IAR63_03070.
Step 2: ADP-glucose <=> Amylose. ADP-glucose + Amylose <=> ADP + Amylose (R02421, EC 2.4.1.21). Catalysed by starch synthase: glgA (IAR63_12970), glgA (IAR63_15800).
Step 3: Amylose <=> Starch (R02110, EC 2.4.1.18). Catalysed by 1,4-alpha-glucan branching enzyme: glgB (IAR63_13455); 1,4-alpha-glucan branching enzyme: IAR63_05145.
Step 4: Starch <=> Maltodextrin. Reaction R11261.
Step 5: Maltodextrin <=> 1-alpha-D-[(1->4)-alpha-D-Glucosyl](n-1)-alpha-D-glucopyranoside. Reaction R01824.
Step 6: 1-alpha-D-[(1->4)-alpha-D-Glucosyl](n-1)-alpha-D-glucopyranoside <=> alpha,alpha-Trehalose. Reaction R11256.

## Further reactions
- Delta7-Avenasterol <=> 5-Dehydroavenasterol. Delta7-Avenasterol + 2 Ferrocytochrome b5 + Oxygen + 2 H+ <=> 5-Dehydroavenasterol + 2 Ferricytochrome b5 + 2 H2O (R07486, EC 1.14.19.20). Catalysed by Delta7-sterol 5-desaturase: IAR63_00190.
- Episterol <=> 5-Dehydroepisterol. Episterol + 2 Ferrocytochrome b5 + Oxygen + 2 H+ <=> 5-Dehydroepisterol + 2 Ferricytochrome b5 + 2 H2O (R07491, EC 1.14.19.20). Catalysed by Delta7-sterol 5-desaturase: IAR63_00190.
- trans,trans-Farnesyl diphosphate <=> Presqualene diphosphate. 2 trans,trans-Farnesyl diphosphate <=> Diphosphate + Presqualene diphosphate (R00702, EC 2.5.1.21). Catalysed by farnesyl-diphosphate farnesyltransferase: IAR63_06770.
- Presqualene diphosphate <=> Squalene. Presqualene diphosphate + NADPH + H+ <=> Diphosphate + Squalene + NADP+ (R02872, EC 2.5.1.21). Catalysed by farnesyl-diphosphate farnesyltransferase: IAR63_06770.
- trans-Anhydromevalonate 5-phosphate <=> Isopentenyl phosphate. trans-Anhydromevalonate 5-phosphate <=> Isopentenyl phosphate + CO2 (R12895, EC 4.1.1.126). Catalysed by flavin prenyltransferase: IAR63_15975.
- D-Ribulose 1,5-bisphosphate <=> 2-Phosphoglycolate + 3-Phospho-D-glycerate. D-Ribulose 1,5-bisphosphate + Oxygen <=> 3-Phospho-D-glycerate + 2-Phosphoglycolate (R03140, EC 4.1.1.39). Catalysed by ribulose-bisphosphate carboxylase large chain: IAR63_02760; ribulose-bisphosphate carboxylase small chain: IAR63_02750.
- 2-Phosphoglycolate <=> Glycolate. 2-Phosphoglycolate + H2O <=> Glycolate + Orthophosphate (R01334, EC 3.1.3.18). Catalysed by phosphoglycolate phosphatase: IAR63_02935, IAR63_16075.
- Glycolate + Oxygen <=> Glyoxylate + Hydrogen peroxide (R00475, EC 1.1.3.15). Catalysed by glycolate dehydrogenase FAD-linked subunit: glcD (IAR63_16185); glycolate dehydrogenase FAD-binding subunit: IAR63_04355; glycolate dehydrogenase iron-sulfur subunit: IAR63_04350.
- Glycine <=> L-Serine. 5,10-Methylenetetrahydrofolate + Glycine + H2O <=> Tetrahydrofolate + L-Serine (R00945, EC 2.1.2.1). Catalysed by glycine hydroxymethyltransferase: IAR63_05350.
- D-Glycerate <=> 3-Phospho-D-glycerate. ATP + D-Glycerate <=> ADP + 3-Phospho-D-glycerate (R01514, EC 2.7.1.31). Catalysed by D-glycerate 3-kinase: IAR63_10785.
- Glycine <=> Ammonia. Glycine + Tetrahydrofolate + NAD+ <=> 5,10-Methylenetetrahydrofolate + Ammonia + CO2 + NADH + H+ (R01221, EC 1.4.1.27). Catalysed by glycine cleavage system P protein (glycine dehydrogenase): gcvP (IAR63_14745); dihydrolipoyl dehydrogenase: lpdA (IAR63_13795); glycine cleavage system T protein (aminomethyltransferase): gcvT (IAR63_08605); glycine cleavage system H protein: gcvH (IAR63_08600).
- Chorismate <=> 4-Hydroxybenzoate. 4-Hydroxybenzoate + Pyruvate <=> Chorismate (R01302, EC 4.1.3.40). Catalysed by chorismate lyase: IAR63_01015.
- 4-Hydroxybenzoate + all-trans-Polyprenyl diphosphate <=> 4-Hydroxy-3-polyprenylbenzoate. all-trans-Polyprenyl diphosphate + 4-Hydroxybenzoate <=> 4-Hydroxy-3-polyprenylbenzoate + Diphosphate (R05000, EC 2.5.1.39). Catalysed by 4-hydroxybenzoate polyprenyltransferase: IAR63_03395.
- 4-Hydroxy-3-polyprenylbenzoate <=> 2-Polyprenylphenol. 2-Polyprenylphenol + CO2 <=> 4-Hydroxy-3-polyprenylbenzoate (R04985, EC 4.1.1.98). Catalysed by 4-hydroxy-3-polyprenylbenzoate decarboxylase: IAR63_09720; flavin prenyltransferase: IAR63_15975.
- 2-Polyprenyl-6-methoxyphenol <=> 2-Methoxy-6-all-trans-polyprenyl-1,4-benzoquinol. 2-Polyprenyl-6-methoxyphenol + Oxygen <=> 2-Methoxy-6-all-trans-polyprenyl-1,4-benzoquinol + H2O (R12658, EC 1.14.13.-). Catalysed by 2-octaprenyl-6-methoxyphenol hydroxylase: IAR63_12065.
- D-Fructose 6-phosphate <=> D-Mannose 6-phosphate. D-Mannose 6-phosphate <=> D-Fructose 6-phosphate (R00772, EC 5.3.1.8). Catalysed by mannose-6-phosphate isomerase: IAR63_15145.
- D-Mannose 6-phosphate <=> D-Mannose 1-phosphate (R01818, EC 5.4.2.8). Catalysed by mannose-1-phosphate guanylyltransferase / phosphomannomutase: IAR63_07395.
- D-Mannose 1-phosphate <=> GDP-mannose. GTP + D-Mannose 1-phosphate <=> Diphosphate + GDP-mannose (R00885, EC 2.7.7.13). Catalysed by mannose-1-phosphate guanylyltransferase: IAR63_08820; mannose-1-phosphate guanylyltransferase: IAR63_13070; mannose-1-phosphate guanylyltransferase / phosphomannomutase: IAR63_07395.
- Uroporphyrinogen III <=> Precorrin 2. 2 S-Adenosyl-L-methionine + Uroporphyrinogen III <=> 2 S-Adenosyl-L-homocysteine + Precorrin 2 (R03194, EC 2.1.1.107). Catalysed by uroporphyrin-III C-methyltransferase: cobA (IAR63_12845).
- Anthraniloyl-CoA <=> 2-Methylquinolin-4-ol. Anthraniloyl-CoA + 2 Malonyl-CoA <=> 2-Methylquinolin-4-ol + 3 CO2 + 3 CoA (R12049, EC 2.3.1.-). Catalysed by acyl carrier protein: acpP (IAR63_13995).
- Indoleglycerol phosphate <=> Indole. Indoleglycerol phosphate <=> Indole + D-Glyceraldehyde 3-phosphate (R02340, EC 4.2.1.20). Catalysed by tryptophan synthase alpha chain: trpA; tryptophan synthase beta chain: trpB.
- L-Methionine <=> S-Adenosyl-L-methionine. Orthophosphate + Diphosphate + S-Adenosyl-L-methionine <=> ATP + L-Methionine + H2O (R00177, EC 2.5.1.6). Catalysed by S-adenosylmethionine synthetase: IAR63_10120.
- Acetyl-CoA + Oxaloacetate <=> Citrate. Citrate + CoA <=> Acetyl-CoA + H2O + Oxaloacetate (R00351, EC 2.3.3.1, 2.3.3.5). Catalysed by citrate synthase: IAR63_13190; 2-methylcitrate synthase: IAR63_11705.
- Citrate <=> cis-Aconitate. Citrate <=> cis-Aconitate + H2O (R01325, EC 4.2.1.3). Catalysed by aconitate hydratase 2 / 2-methylisocitrate dehydratase: acnB (IAR63_06120).
- cis-Aconitate <=> Isocitrate. Isocitrate <=> cis-Aconitate + H2O (R01900, EC 4.2.1.3). Catalysed by aconitate hydratase 2 / 2-methylisocitrate dehydratase: acnB.
- L-Arogenate <=> L-Tyrosine. L-Arogenate + NADP+ <=> L-Tyrosine + CO2 + NADPH + H+ (R00733, EC 1.3.1.78). Catalysed by arogenate dehydrogenase (NADP+): IAR63_13475.
- L-Arogenate <=> L-Phenylalanine. L-Arogenate <=> L-Phenylalanine + H2O + CO2 (R00691, EC 4.2.1.51). Catalysed by prephenate dehydratase: pheA.
- L-Histidine => Hercynine. L-Histidine + 3 S-Adenosyl-L-methionine + H+ <=> Hercynine + 3 S-Adenosyl-L-homocysteine (R01169, EC 2.1.1.44). Catalysed by L-histidine Nalpha-methyltransferase: egtD (IAR63_17435).
- trans,trans-Farnesyl diphosphate <=> di-trans,poly-cis-Undecaprenyl diphosphate. trans,trans-Farnesyl diphosphate + 8 Isopentenyl diphosphate <=> di-trans,poly-cis-Undecaprenyl diphosphate + 8 Diphosphate (R06447, EC 2.5.1.31). Catalysed by undecaprenyl diphosphate synthase: IAR63_13000.
- Acyl-carrier protein + Malonyl-CoA <=> Malonyl-[acyl-carrier protein]. Malonyl-CoA + Acyl-carrier protein <=> CoA + Malonyl-[acyl-carrier protein] (R01626, EC 2.3.1.39). Catalysed by [acyl-carrier-protein] S-malonyltransferase: fabD (IAR63_16010).
- Acetyl-CoA <=> Malonyl-CoA. ATP + Acetyl-CoA + HCO3- <=> ADP + Orthophosphate + Malonyl-CoA (R00742, EC 6.4.1.2). Catalysed by acetyl-CoA carboxylase, biotin carboxylase subunit: accC (IAR63_04600); acetyl-CoA carboxylase carboxyl transferase subunit alpha: IAR63_11980; acetyl-CoA carboxylase carboxyl transferase subunit beta: IAR63_00550; acetyl-CoA carboxylase biotin carboxyl carrier protein: accB (IAR63_06930).
- Acetaldehyde <=> Acetate. Acetaldehyde + NAD+ + H2O <=> Acetate + NADH + H+ (R00710, EC 1.2.1.3). Catalysed by aldehyde dehydrogenase (NAD+): IAR63_08955.
- Acetate <=> Acetyl-CoA. ATP + Acetate + CoA <=> AMP + Diphosphate + Acetyl-CoA (R00235, EC 6.2.1.1). Catalysed by acetyl-CoA synthetase: acs (IAR63_09855).
- Malonyl-CoA <=> Dodecanoyl-[acyl-carrier protein]. Malonyl-CoA + Acetyl-CoA <=> Dodecanoyl-[acyl-carrier protein] (R11671). Catalysed by 3-oxoacyl-[acyl-carrier protein] reductase: fabG (IAR63_04890), IAR63_16590; enoyl-[acyl-carrier protein] reductase I: fabI (IAR63_05800); [acyl-carrier-protein] S-malonyltransferase: fabD.
- L-Aspartate <=> Oxaloacetate. L-Aspartate + 2-Oxoglutarate <=> Oxaloacetate + L-Glutamate (R00355, EC 2.6.1.1). Catalysed by aspartate aminotransferase: IAR63_11165.
- Phosphoenolpyruvate + Glycerone <=> Pyruvate + Glycerone phosphate (R01012, EC 2.7.1.121). Catalysed by phosphoenolpyruvate---glycerone phosphotransferase subunit DhaK: dhaK (IAR63_13480).
- Pyruvate <=> Phosphoenolpyruvate. ATP + Pyruvate + H2O <=> AMP + Phosphoenolpyruvate + Orthophosphate (R00199, EC 2.7.9.2). Catalysed by pyruvate, water dikinase: IAR63_04040, ppsA (IAR63_06300), IAR63_07935.
- Pyruvate <=> Phosphoenolpyruvate. ATP + Pyruvate <=> ADP + Phosphoenolpyruvate (R00200, EC 2.7.1.40). Catalysed by pyruvate kinase: pyk (IAR63_05770), IAR63_06060, pyk (IAR63_09840).
- Pyruvate <=> Acetyl-CoA. Pyruvate + CoA + NAD+ <=> Acetyl-CoA + CO2 + NADH + H+ (R00209, EC 1.2.1.104). Catalysed by pyruvate dehydrogenase E1 component subunit alpha: pdhA (IAR63_06345); pyruvate dehydrogenase E1 component subunit beta: IAR63_06385; dihydrolipoyl dehydrogenase: lpdA; pyruvate dehydrogenase E2 component (dihydrolipoyllysine-residue acetyltransferase): IAR63_03190.
- Pyruvate <=> Acetyl-CoA. 2 Reduced ferredoxin + Acetyl-CoA + CO2 + 2 H+ <=> 2 Oxidized ferredoxin + Pyruvate + CoA (R01196, EC 1.2.7.1). Catalysed by pyruvate-ferredoxin/flavodoxin oxidoreductase: nifJ (IAR63_04995), nifJ (IAR63_06280).
- 4-Coumarate <=> 4-Hydroxystyrene. 4-Coumarate <=> 4-Hydroxystyrene + CO2 (R02952, EC 4.1.1.102). Catalysed by flavin prenyltransferase: IAR63_15975.
- L-Tyrosine <=> 3-(4-Hydroxyphenyl)pyruvate. L-Tyrosine + 2-Oxoglutarate <=> 3-(4-Hydroxyphenyl)pyruvate + L-Glutamate (R00734, EC 2.6.1.1, 2.6.1.9). Catalysed by aspartate aminotransferase: IAR63_11165; histidinol-phosphate aminotransferase: IAR63_08745.
- Geranylgeranyl diphosphate <=> Phytyl diphosphate. Geranylgeranyl diphosphate + 3 H+ + 3 NADPH <=> Phytyl diphosphate + 3 NADP+ (R02063, EC 1.3.1.83). Catalysed by geranylgeranyl diphosphate/geranylgeranyl-bacteriochlorophyllide a reductase: chlP (IAR63_08040).
- Geranylgeranyl diphosphate <=> all-trans-Nonaprenyl diphosphate. Geranylgeranyl diphosphate + 5 Isopentenyl diphosphate <=> all-trans-Nonaprenyl diphosphate + 5 Diphosphate (R09251, EC 2.5.1.85). Catalysed by all-trans-nonaprenyl-diphosphate synthase: sds (IAR63_04880).
- Dimethylallyl diphosphate <=> tRNA containing 6-isopentenyladenosine. Dimethylallyl diphosphate + tRNA adenine <=> Diphosphate + tRNA containing 6-isopentenyladenosine (R01122, EC 2.5.1.75). Catalysed by tRNA dimethylallyltransferase: miaA (IAR63_16415).
- Dimethylallyl diphosphate <=> 1-Hydroxy-2-methyl-2-butenyl 4-diphosphate. Dimethylallyl diphosphate + 2 Oxidized ferredoxin + H2O <=> 1-Hydroxy-2-methyl-2-butenyl 4-diphosphate + 2 Reduced ferredoxin + 2 H+ (R08210, EC 1.17.7.4). Catalysed by 4-hydroxy-3-methylbut-2-en-1-yl diphosphate reductase: IAR63_12025.
- L-Valine <=> 3-Methyl-2-oxobutanoic acid. L-Valine + Pyruvate <=> 3-Methyl-2-oxobutanoic acid + L-Alanine (R01215, EC 2.6.1.66). Catalysed by valine--pyruvate aminotransferase: IAR63_11755.
- L-Valine <=> 3-Methyl-2-oxobutanoic acid. L-Valine + H2O + NAD+ <=> 3-Methyl-2-oxobutanoic acid + Ammonia + NADH + H+ (R01434, EC 1.4.1.9). Catalysed by leucine dehydrogenase: IAR63_11620.
- L-Isoleucine <=> (S)-3-Methyl-2-oxopentanoic acid. L-Isoleucine + NAD+ + H2O <=> (S)-3-Methyl-2-oxopentanoic acid + Ammonia + NADH + H+ (R02196, EC 1.4.1.9). Catalysed by leucine dehydrogenase: IAR63_11620.
- 2-Oxoglutarate <=> Succinyl-CoA. 2-Oxoglutarate + CoA + NAD+ <=> Succinyl-CoA + CO2 + NADH + H+ (R08549, EC 1.2.1.105). Catalysed by dihydrolipoyl dehydrogenase: lpdA.
- L-Glutamate <=> L-Glutamyl 5-phosphate. ATP + L-Glutamate <=> ADP + L-Glutamyl 5-phosphate (R00239, EC 2.7.2.11). Catalysed by glutamate 5-kinase: proB (IAR63_03365).
- L-Glutamate <=> N-Acetyl-L-glutamate. Acetyl-CoA + L-Glutamate <=> CoA + N-Acetyl-L-glutamate (R00259, EC 2.3.1.1). Catalysed by glutamate N-acetyltransferase / amino-acid N-acetyltransferase: argJ (IAR63_04360).
- N-Acetyl-L-glutamate <=> N-Acetyl-L-glutamate 5-phosphate. ATP + N-Acetyl-L-glutamate <=> ADP + N-Acetyl-L-glutamate 5-phosphate (R02649, EC 2.7.2.8). Catalysed by acetylglutamate kinase: argB (IAR63_08850).
- Uroporphyrinogen I <=> Coproporphyrinogen I. Uroporphyrinogen I <=> Coproporphyrinogen I + 4 CO2 (R04972, EC 4.1.1.37). Catalysed by uroporphyrinogen decarboxylase: IAR63_06635.
- Protoporphyrin <=> Magnesium protoporphyrin. ATP + Protoporphyrin + Magnesium cation + H2O <=> ADP + Orthophosphate + Magnesium protoporphyrin + 2 H+ (R03877, EC 6.6.1.1). Catalysed by magnesium chelatase subunit H: IAR63_02670, bchH (IAR63_10305); magnesium chelatase subunit D: bchD (IAR63_08720); magnesium chelatase subunit I: bchI (IAR63_06335).
- Magnesium protoporphyrin <=> Magnesium protoporphyrin monomethyl ester. S-Adenosyl-L-methionine + Magnesium protoporphyrin <=> S-Adenosyl-L-homocysteine + Magnesium protoporphyrin monomethyl ester (R04237, EC 2.1.1.11). Catalysed by magnesium-protoporphyrin O-methyltransferase: IAR63_17400.
- Magnesium protoporphyrin monomethyl ester <=> 13(1)-Hydroxy-magnesium-protoporphyrin IX 13-monomethyl ester. Magnesium protoporphyrin monomethyl ester + NADPH + H+ + Oxygen <=> 13(1)-Hydroxy-magnesium-protoporphyrin IX 13-monomethyl ester + NADP+ + H2O (R06265, EC 1.14.13.81). Catalysed by magnesium-protoporphyrin IX monomethyl ester (oxidative) cyclase: acsF (IAR63_09695).
- 13(1)-Hydroxy-magnesium-protoporphyrin IX 13-monomethyl ester <=> 13(1)-Oxo-magnesium-protoporphyrin IX 13-monomethyl ester. 13(1)-Hydroxy-magnesium-protoporphyrin IX 13-monomethyl ester + NADPH + H+ + Oxygen <=> 13(1)-Oxo-magnesium-protoporphyrin IX 13-monomethyl ester + NADP+ + 2 H2O (R06266, EC 1.14.13.81). Catalysed by magnesium-protoporphyrin IX monomethyl ester (oxidative) cyclase: acsF.
- 13(1)-Oxo-magnesium-protoporphyrin IX 13-monomethyl ester <=> Divinylprotochlorophyllide. 13(1)-Oxo-magnesium-protoporphyrin IX 13-monomethyl ester + NADPH + H+ + Oxygen <=> Divinylprotochlorophyllide + NADP+ + 2 H2O (R06267, EC 1.14.13.81). Catalysed by magnesium-protoporphyrin IX monomethyl ester (oxidative) cyclase: acsF.
- 13(1)-Oxo-magnesium-protoporphyrin IX 13-monomethyl ester <=> Divinylprotochlorophyllide. 13(1)-Oxo-magnesium-protoporphyrin IX 13-monomethyl ester + S-Adenosyl-L-methionine <=> Divinylprotochlorophyllide + 5'-Deoxyadenosine + L-Methionine (R06270, EC 1.21.98.3). Catalysed by anaerobic magnesium-protoporphyrin IX monomethyl ester cyclase: bchE (IAR63_16750).
- 13(1)-Hydroxy-magnesium-protoporphyrin IX 13-monomethyl ester <=> 13(1)-Oxo-magnesium-protoporphyrin IX 13-monomethyl ester. 13(1)-Hydroxy-magnesium-protoporphyrin IX 13-monomethyl ester + S-Adenosyl-L-methionine <=> 13(1)-Oxo-magnesium-protoporphyrin IX 13-monomethyl ester + 5'-Deoxyadenosine + L-Methionine (R06269, EC 1.21.98.3). Catalysed by anaerobic magnesium-protoporphyrin IX monomethyl ester cyclase: bchE.
- Magnesium protoporphyrin monomethyl ester <=> 13(1)-Hydroxy-magnesium-protoporphyrin IX 13-monomethyl ester. Magnesium protoporphyrin monomethyl ester + S-Adenosyl-L-methionine + H2O <=> 13(1)-Hydroxy-magnesium-protoporphyrin IX 13-monomethyl ester + 5'-Deoxyadenosine + L-Methionine (R06268, EC 1.21.98.3). Catalysed by anaerobic magnesium-protoporphyrin IX monomethyl ester cyclase: bchE.
- Biliverdin <=> (3Z)-Phycocyanobilin. Biliverdin + 4 Reduced ferredoxin <=> (3Z)-Phycocyanobilin + 4 Oxidized ferredoxin (R05817, EC 1.3.7.5). Catalysed by phycocyanobilin:ferredoxin oxidoreductase: IAR63_10760.
- Heme <=> Heme O. Heme + H2O + trans,trans-Farnesyl diphosphate <=> Heme O + Diphosphate (R07411, EC 2.5.1.141). Catalysed by heme o synthase: IAR63_14440.
- Heme O <=> Heme A. Heme O + H2O + 2 Acceptor <=> Heme A + 2 Reduced acceptor (R07412, EC 1.17.99.9). Catalysed by heme a synthase: IAR63_14445.
- Heme <=> Biliverdin. Heme + 6 Reduced ferredoxin + 3 Oxygen + 6 H+ <=> Biliverdin + Fe2+ + CO + 6 Oxidized ferredoxin + 3 H2O (R11579, EC 1.14.15.20). Catalysed by heme oxygenase (biliverdin-producing, ferredoxin): IAR63_04620, IAR63_15840.
- Heme <=> Biliverdin-IX-delta. Heme + 3 Reduced acceptor + 3 Oxygen <=> Biliverdin-IX-delta + CO + Fe2+ + 3 Acceptor + 3 H2O (R11816, EC 1.14.99.58). Catalysed by heme oxygenase (biliverdin-IX-beta and delta-forming): IAR63_06715.
